Pathway: Biosynthesis of secondary metabolites - Shewanella piezotolerans (part 1 of 3)
KEGG pathway swp01110
Organism: Shewanella piezotolerans (Prokaryotes > Bacteria > other Gammaproteobacteria > Shewanella)
Projected from a reference pathway through KEGG orthologs, so not all of it need apply to this organism.
Class: Pathway map

Heme biosynthesis, plants and bacteria, glutamate => heme (module M00121, complete in this genome):
1. L-Glutamate <=> L-Glutamyl-tRNA(Glu). tRNA(Glu) + L-Glutamate + ATP <=> L-Glutamyl-tRNA(Glu) + Diphosphate + AMP (R05578, EC 6.1.1.17). Catalysed by glutamyl-tRNA synthetase: swp_1661.
2. L-Glutamyl-tRNA(Glu) <=> (S)-4-Amino-5-oxopentanoate. L-Glutamyl-tRNA(Glu) + NADPH + H+ <=> (S)-4-Amino-5-oxopentanoate + tRNA(Glu) + NADP+ (R04109, EC 1.2.1.70). Catalysed by glutamyl-tRNA reductase: swp_3892.
3. (S)-4-Amino-5-oxopentanoate <=> 5-Aminolevulinate. 5-Aminolevulinate <=> (S)-4-Amino-5-oxopentanoate (R02272, EC 5.4.3.8). Catalysed by glutamate-1-semialdehyde 2,1-aminomutase: swp_0974, swp_1129.
4. 5-Aminolevulinate <=> Porphobilinogen. 2 5-Aminolevulinate <=> Porphobilinogen + 2 H2O (R00036, EC 4.2.1.24). Catalysed by porphobilinogen synthase: swp_0440.
5. Porphobilinogen <=> Hydroxymethylbilane. 4 Porphobilinogen + H2O <=> Hydroxymethylbilane + 4 Ammonia (R00084, EC 2.5.1.61). Catalysed by hydroxymethylbilane synthase: swp_0402.
6. Hydroxymethylbilane <=> Uroporphyrinogen III. Hydroxymethylbilane <=> Uroporphyrinogen III + H2O (R03165, EC 4.2.1.75). Catalysed by uroporphyrinogen-III synthase: swp_0400.
7. Uroporphyrinogen III <=> Coproporphyrinogen III. Uroporphyrinogen III <=> Coproporphyrinogen III + 4 CO2 (R03197, EC 4.1.1.37). Catalysed by uroporphyrinogen decarboxylase: swp_4737.
8. Coproporphyrinogen III <=> Protoporphyrinogen IX. Coproporphyrinogen III + Oxygen <=> Protoporphyrinogen IX + 2 CO2 + 2 H2O (R03220, EC 1.3.3.3). Catalysed by coproporphyrinogen III oxidase: swp_0064. Alternatively: Coproporphyrinogen III + 2 S-Adenosyl-L-methionine <=> Protoporphyrinogen IX + 2 CO2 + 2 L-Methionine + 2 5'-Deoxyadenosine (R06895, EC 1.3.98.3). Catalysed by oxygen-independent coproporphyrinogen III oxidase: swp_5079.
9. Protoporphyrinogen IX <=> Protoporphyrin. Protoporphyrinogen IX + 3 Quinone <=> Protoporphyrin + 3 Hydroquinone (R09489, EC 1.3.5.3). Catalysed by menaquinone-dependent protoporphyrinogen oxidase: swp_0049, swp_0051, swp_4046.
10. Protoporphyrin <=> Heme. Protoporphyrin + Fe2+ <=> Heme + 2 H+ (R00310, EC 4.98.1.1). Catalysed by protoporphyrin/coproporphyrin ferrochelatase: swp_1736, swp_3670.

Valine/isoleucine biosynthesis, pyruvate => valine / 2-oxobutanoate => isoleucine (module M00019, complete in this genome):
1. Pyruvate <=> (S)-2-Acetolactate. (S)-2-Acetolactate + CO2 <=> 2 Pyruvate (R00226, EC 2.2.1.6). Catalysed by acetolactate synthase I/II/III large subunit: swp_0359, swp_2842; acetolactate synthase I/III small subunit: swp_2843; acetolactate synthase II small subunit: swp_0360.
2. (S)-2-Acetolactate <=> 3-Hydroxy-3-methyl-2-oxobutanoic acid (R05071, EC 1.1.1.86). Catalysed by ketol-acid reductoisomerase: swp_0358.
3. 3-Hydroxy-3-methyl-2-oxobutanoic acid <=> (R)-2,3-Dihydroxy-3-methylbutanoate. (R)-2,3-Dihydroxy-3-methylbutanoate + NADP+ <=> 3-Hydroxy-3-methyl-2-oxobutanoic acid + NADPH + H+ (R04440, EC 1.1.1.86). Catalysed by ketol-acid reductoisomerase: swp_0358.
  Alternative to steps 2-3: (S)-2-Acetolactate => (R)-2,3-Dihydroxy-3-methylbutanoate. (R)-2,3-Dihydroxy-3-methylbutanoate + NADP+ <=> (S)-2-Acetolactate + NADPH + H+ (R04439, EC 1.1.1.86). Catalysed by ketol-acid reductoisomerase: swp_0358.
4. (R)-2,3-Dihydroxy-3-methylbutanoate <=> 3-Methyl-2-oxobutanoic acid. (R)-2,3-Dihydroxy-3-methylbutanoate <=> 3-Methyl-2-oxobutanoic acid + H2O (R04441, EC 4.2.1.9). Catalysed by dihydroxy-acid dehydratase: swp_0362.
5. 3-Methyl-2-oxobutanoic acid <=> L-Valine. L-Valine + 2-Oxoglutarate <=> 3-Methyl-2-oxobutanoic acid + L-Glutamate (R01214, EC 2.6.1.42). Catalysed by branched-chain amino acid aminotransferase: swp_0335, swp_0361.
6. New starting compound: 2-Oxobutanoate <=> (S)-2-Aceto-2-hydroxybutanoate. Pyruvate + 2-Oxobutanoate <=> (S)-2-Aceto-2-hydroxybutanoate + CO2 (R08648, EC 2.2.1.6). Catalysed by acetolactate synthase I/II/III large subunit: swp_0359, swp_2842; acetolactate synthase I/III small subunit: swp_2843; acetolactate synthase II small subunit: swp_0360.
7. (S)-2-Aceto-2-hydroxybutanoate <=> (R)-3-Hydroxy-3-methyl-2-oxopentanoate (R05069, EC 1.1.1.86). Catalysed by ketol-acid reductoisomerase: swp_0358.
8. (R)-3-Hydroxy-3-methyl-2-oxopentanoate <=> (R)-2,3-Dihydroxy-3-methylpentanoate. (R)-2,3-Dihydroxy-3-methylpentanoate + NADP+ <=> (R)-3-Hydroxy-3-methyl-2-oxopentanoate + NADPH + H+ (R05068, EC 1.1.1.86). Catalysed by ketol-acid reductoisomerase: swp_0358.
9. (R)-2,3-Dihydroxy-3-methylpentanoate <=> (S)-3-Methyl-2-oxopentanoic acid. (R)-2,3-Dihydroxy-3-methylpentanoate <=> (S)-3-Methyl-2-oxopentanoic acid + H2O (R05070, EC 4.2.1.9). Catalysed by dihydroxy-acid dehydratase: swp_0362.
10. (S)-3-Methyl-2-oxopentanoic acid <=> L-Isoleucine. L-Isoleucine + 2-Oxoglutarate <=> (S)-3-Methyl-2-oxopentanoic acid + L-Glutamate (R02199, EC 2.6.1.42). Catalysed by branched-chain amino acid aminotransferase: swp_0335, swp_0361.

Histidine biosynthesis, PRPP => histidine (module M00026, complete in this genome):
1. 5-Phospho-alpha-D-ribose 1-diphosphate <=> 1-(5-Phospho-D-ribosyl)-ATP. 1-(5-Phospho-D-ribosyl)-ATP + Diphosphate <=> ATP + 5-Phospho-alpha-D-ribose 1-diphosphate (R01071, EC 2.4.2.17). Catalysed by ATP phosphoribosyltransferase: swp_3001.
2. 1-(5-Phospho-D-ribosyl)-ATP <=> Phosphoribosyl-AMP. 1-(5-Phospho-D-ribosyl)-ATP + H2O <=> Phosphoribosyl-AMP + Diphosphate (R04035, EC 3.6.1.31). Catalysed by phosphoribosyl-AMP cyclohydrolase / phosphoribosyl-ATP pyrophosphohydrolase: swp_3009.
3. Phosphoribosyl-AMP <=> 5-(5-Phospho-D-ribosylaminoformimino)-1-(5-phosphoribosyl)-imidazole-4-carboxamide. Phosphoribosyl-AMP + H2O <=> 5-(5-Phospho-D-ribosylaminoformimino)-1-(5-phosphoribosyl)-imidazole-4-carboxamide (R04037, EC 3.5.4.19). Catalysed by phosphoribosyl-AMP cyclohydrolase / phosphoribosyl-ATP pyrophosphohydrolase: swp_3009.
4. 5-(5-Phospho-D-ribosylaminoformimino)-1-(5-phosphoribosyl)-imidazole-4-carboxamide <=> N-(5'-Phospho-D-1'-ribulosylformimino)-5-amino-1-(5''-phospho-D-ribosyl)-4-imidazolecarboxamide (R04640, EC 5.3.1.16). Catalysed by phosphoribosylformimino-5-aminoimidazole carboxamide ribotide isomerase: swp_3007.
5. N-(5'-Phospho-D-1'-ribulosylformimino)-5-amino-1-(5''-phospho-D-ribosyl)-4-imidazolecarboxamide <=> D-erythro-1-(Imidazol-4-yl)glycerol 3-phosphate. N-(5'-Phospho-D-1'-ribulosylformimino)-5-amino-1-(5''-phospho-D-ribosyl)-4-imidazolecarboxamide + L-Glutamine <=> D-erythro-1-(Imidazol-4-yl)glycerol 3-phosphate + 1-(5'-Phosphoribosyl)-5-amino-4-imidazolecarboxamide + L-Glutamate (R04558, EC 4.3.2.10). Catalysed by imidazole glycerol-phosphate synthase subunit HisF: swp_3008; imidazole glycerol-phosphate synthase subunit HisH: swp_3006.
6. D-erythro-1-(Imidazol-4-yl)glycerol 3-phosphate <=> 3-(Imidazol-4-yl)-2-oxopropyl phosphate. D-erythro-1-(Imidazol-4-yl)glycerol 3-phosphate <=> 3-(Imidazol-4-yl)-2-oxopropyl phosphate + H2O (R03457, EC 4.2.1.19). Catalysed by imidazoleglycerol-phosphate dehydratase / histidinol-phosphatase: swp_3005.
7. 3-(Imidazol-4-yl)-2-oxopropyl phosphate <=> L-Histidinol phosphate. L-Histidinol phosphate + 2-Oxoglutarate <=> 3-(Imidazol-4-yl)-2-oxopropyl phosphate + L-Glutamate (R03243, EC 2.6.1.9). Catalysed by histidinol-phosphate aminotransferase: swp_3004.
8. L-Histidinol phosphate <=> L-Histidinol. L-Histidinol phosphate + H2O <=> L-Histidinol + Orthophosphate (R03013, EC 3.1.3.15). Catalysed by imidazoleglycerol-phosphate dehydratase / histidinol-phosphatase: swp_3005.
9. L-Histidinol <=> L-Histidinal. L-Histidinol + NAD+ <=> L-Histidinal + NADH + H+ (R03012, EC 1.1.1.23). Catalysed by histidinol dehydrogenase: swp_3003.
10. L-Histidinal <=> L-Histidine. L-Histidinal + H2O + NAD+ <=> L-Histidine + NADH + H+ (R01163, EC 1.1.1.23). Catalysed by histidinol dehydrogenase: swp_3003.

Riboflavin biosynthesis, plants and bacteria, GTP => riboflavin/FMN/FAD (module M00125, complete in this genome):
1. GTP <=> 2,5-Diamino-6-(5-phospho-D-ribosylamino)pyrimidin-4(3H)-one. GTP + 4 H2O <=> Formate + 2,5-Diamino-6-(5-phospho-D-ribosylamino)pyrimidin-4(3H)-one + 2 Orthophosphate (R00425, EC 3.5.4.25). Catalysed by GTP cyclohydrolase II: swp_3162; 3,4-dihydroxy 2-butanone 4-phosphate synthase / GTP cyclohydrolase II: swp_1341.
2. 2,5-Diamino-6-(5-phospho-D-ribosylamino)pyrimidin-4(3H)-one <=> 5-Amino-6-(5'-phosphoribosylamino)uracil. 2,5-Diamino-6-(5-phospho-D-ribosylamino)pyrimidin-4(3H)-one + H2O <=> 5-Amino-6-(5'-phosphoribosylamino)uracil + Ammonia (R03459, EC 3.5.4.26). Catalysed by diaminohydroxyphosphoribosylaminopyrimidine deaminase / 5-amino-6-(5-phosphoribosylamino)uracil reductase: swp_1339.
3. 5-Amino-6-(5'-phosphoribosylamino)uracil <=> 5-Amino-6-(5'-phospho-D-ribitylamino)uracil. 5-Amino-6-(5'-phospho-D-ribitylamino)uracil + NADP+ <=> 5-Amino-6-(5'-phosphoribosylamino)uracil + NADPH + H+ (R03458, EC 1.1.1.193). Catalysed by diaminohydroxyphosphoribosylaminopyrimidine deaminase / 5-amino-6-(5-phosphoribosylamino)uracil reductase: swp_1339.
4. 5-Amino-6-(5'-phospho-D-ribitylamino)uracil <=> 5-Amino-6-(1-D-ribitylamino)uracil. 5-Amino-6-(5'-phospho-D-ribitylamino)uracil + H2O <=> 5-Amino-6-(1-D-ribitylamino)uracil + Orthophosphate (R07280, EC 3.1.3.104). Catalysed by FMN hydrolase / 5-amino-6-(5-phospho-D-ribitylamino)uracil phosphatase: swp_0411.
5. New starting compound: D-Ribulose 5-phosphate <=> L-3,4-Dihydroxybutan-2-one 4-phosphate. D-Ribulose 5-phosphate <=> L-3,4-Dihydroxybutan-2-one 4-phosphate + Formate (R07281, EC 4.1.99.12). Catalysed by 3,4-dihydroxy 2-butanone 4-phosphate synthase: swp_0169; 3,4-dihydroxy 2-butanone 4-phosphate synthase / GTP cyclohydrolase II: swp_1341.
6. 5-Amino-6-(1-D-ribitylamino)uracil + L-3,4-Dihydroxybutan-2-one 4-phosphate <=> 6,7-Dimethyl-8-(D-ribityl)lumazine. 5-Amino-6-(1-D-ribitylamino)uracil + L-3,4-Dihydroxybutan-2-one 4-phosphate <=> 6,7-Dimethyl-8-(D-ribityl)lumazine + 2 H2O + Orthophosphate (R04457, EC 2.5.1.78). Catalysed by 6,7-dimethyl-8-ribityllumazine synthase: swp_1342.
7. 6,7-Dimethyl-8-(D-ribityl)lumazine <=> Riboflavin. 2 6,7-Dimethyl-8-(D-ribityl)lumazine <=> Riboflavin + 5-Amino-6-(1-D-ribitylamino)uracil (R00066, EC 2.5.1.9). Catalysed by riboflavin synthase: swp_1340, swp_2458.
8. Riboflavin <=> FMN. ATP + Riboflavin <=> ADP + FMN (R00549, EC 2.7.1.26). Catalysed by riboflavin kinase / FMN adenylyltransferase: swp_3730.
9. FMN <=> FAD. ATP + FMN <=> Diphosphate + FAD (R00161, EC 2.7.7.2). Catalysed by riboflavin kinase / FMN adenylyltransferase: swp_3730.

Menaquinone biosynthesis, chorismate (+ polyprenyl-PP) => menaquinol (module M00116, complete in this genome):
1. Chorismate <=> Isochorismate (R01717, EC 5.4.4.2). Catalysed by menaquinone-specific isochorismate synthase: swp_4972.
2. Isochorismate <=> 2-Succinyl-5-enolpyruvyl-6-hydroxy-3-cyclohexene-1-carboxylate. Isochorismate + 2-Oxoglutarate <=> 2-Succinyl-5-enolpyruvyl-6-hydroxy-3-cyclohexene-1-carboxylate + CO2 (R08165, EC 2.2.1.9). Catalysed by 2-succinyl-5-enolpyruvyl-6-hydroxy-3-cyclohexene-1-carboxylate synthase: swp_4792.
3. 2-Succinyl-5-enolpyruvyl-6-hydroxy-3-cyclohexene-1-carboxylate <=> (1R,6R)-6-Hydroxy-2-succinylcyclohexa-2,4-diene-1-carboxylate. 2-Succinyl-5-enolpyruvyl-6-hydroxy-3-cyclohexene-1-carboxylate <=> (1R,6R)-6-Hydroxy-2-succinylcyclohexa-2,4-diene-1-carboxylate + Pyruvate (R08166, EC 4.2.99.20). Catalysed by 2-succinyl-6-hydroxy-2,4-cyclohexadiene-1-carboxylate synthase: swp_4793.
4. (1R,6R)-6-Hydroxy-2-succinylcyclohexa-2,4-diene-1-carboxylate <=> 2-Succinylbenzoate. 2-Succinylbenzoate + H2O <=> (1R,6R)-6-Hydroxy-2-succinylcyclohexa-2,4-diene-1-carboxylate (R04031, EC 4.2.1.113). Catalysed by o-succinylbenzoate synthase: swp_4795.
5. 2-Succinylbenzoate <=> 2-Succinylbenzoyl-CoA. ATP + 2-Succinylbenzoate + CoA <=> AMP + Diphosphate + 2-Succinylbenzoyl-CoA (R04030, EC 6.2.1.26). Catalysed by o-succinylbenzoate---CoA ligase: swp_4796.
6. 2-Succinylbenzoyl-CoA <=> 1,4-Dihydroxy-2-naphthoyl-CoA. 2-Succinylbenzoyl-CoA <=> 1,4-Dihydroxy-2-naphthoyl-CoA + H2O (R07263, EC 4.1.3.36). Catalysed by naphthoate synthase: swp_5136.
7. 1,4-Dihydroxy-2-naphthoyl-CoA <=> 1,4-Dihydroxy-2-naphthoate. 1,4-Dihydroxy-2-naphthoyl-CoA + H2O <=> 1,4-Dihydroxy-2-naphthoate + CoA (R07262, EC 3.1.2.28). Catalysed by 1,4-dihydroxy-2-naphthoyl-CoA hydrolase: swp_4434.
8. 1,4-Dihydroxy-2-naphthoate + all-trans-Polyprenyl diphosphate <=> Demethylmenaquinol. all-trans-Polyprenyl diphosphate + 1,4-Dihydroxy-2-naphthoate <=> Demethylmenaquinol + Diphosphate + CO2 (R10757, EC 2.5.1.74). Catalysed by 1,4-dihydroxy-2-naphthoate polyprenyltransferase: swp_3402.
9. Demethylmenaquinol <=> Menaquinol. Demethylmenaquinol + S-Adenosyl-L-methionine <=> Menaquinol + S-Adenosyl-L-homocysteine (R09736, EC 2.1.1.163). Catalysed by demethylmenaquinone methyltransferase / 2-methoxy-6-polyprenyl-1,4-benzoquinol methylase: swp_0451.

Ubiquinone biosynthesis, prokaryotes, chorismate (+ polyprenyl-PP) => ubiquinol (module M00117, complete in this genome):
1. Chorismate <=> 4-Hydroxybenzoate. 4-Hydroxybenzoate + Pyruvate <=> Chorismate (R01302, EC 4.1.3.40). Catalysed by chorismate lyase: swp_5042.
2. 4-Hydroxybenzoate + all-trans-Polyprenyl diphosphate <=> 4-Hydroxy-3-polyprenylbenzoate. all-trans-Polyprenyl diphosphate + 4-Hydroxybenzoate <=> 4-Hydroxy-3-polyprenylbenzoate + Diphosphate (R05000, EC 2.5.1.39). Catalysed by 4-hydroxybenzoate polyprenyltransferase: swp_4693.
3. 4-Hydroxy-3-polyprenylbenzoate <=> 2-Polyprenylphenol. 2-Polyprenylphenol + CO2 <=> 4-Hydroxy-3-polyprenylbenzoate (R04985, EC 4.1.1.98). Catalysed by 4-hydroxy-3-polyprenylbenzoate decarboxylase: swp_4641; flavin prenyltransferase: swp_4398.
4. 2-Polyprenylphenol <=> 2-Polyprenyl-6-hydroxyphenol. 2-Polyprenylphenol + NADPH + H+ + Oxygen <=> 2-Polyprenyl-6-hydroxyphenol + NADP+ + H2O (R08768, EC 1.14.13.240). Catalysed by 2-polyprenylphenol 6-hydroxylase: swp_0912.
5. 2-Polyprenyl-6-hydroxyphenol <=> 2-Polyprenyl-6-methoxyphenol. 2-Polyprenyl-6-hydroxyphenol + S-Adenosyl-L-methionine <=> 2-Polyprenyl-6-methoxyphenol + S-Adenosyl-L-homocysteine (R08769, EC 2.1.1.222). Catalysed by 2-polyprenyl-6-hydroxyphenyl methylase / 3-demethylubiquinone-9 3-methyltransferase: swp_2480.
6. 2-Polyprenyl-6-methoxyphenol <=> 2-Methoxy-6-all-trans-polyprenyl-1,4-benzoquinol. 2-Polyprenyl-6-methoxyphenol + Oxygen <=> 2-Methoxy-6-all-trans-polyprenyl-1,4-benzoquinol + H2O (R12658, EC 1.14.13.-). Catalysed by 2-octaprenyl-6-methoxyphenol hydroxylase: swp_0911.
7. 2-Methoxy-6-all-trans-polyprenyl-1,4-benzoquinol <=> 5-Methoxy-2-methyl-3-(all-trans-polyprenyl)benzene-1,4-diol. S-Adenosyl-L-methionine + 2-Methoxy-6-all-trans-polyprenyl-1,4-benzoquinol <=> S-Adenosyl-L-homocysteine + 5-Methoxy-2-methyl-3-(all-trans-polyprenyl)benzene-1,4-diol (R09737, EC 2.1.1.201). Catalysed by demethylmenaquinone methyltransferase / 2-methoxy-6-polyprenyl-1,4-benzoquinol methylase: swp_0451.
8. 5-Methoxy-2-methyl-3-(all-trans-polyprenyl)benzene-1,4-diol <=> 3-Demethylubiquinol. 5-Methoxy-2-methyl-3-(all-trans-polyprenyl)benzene-1,4-diol + Reduced acceptor + Oxygen <=> 3-Demethylubiquinol + Acceptor + H2O (R12067, EC 1.14.99.60). Catalysed by 3-demethoxyubiquinol 3-hydroxylase: swp_3905.
9. 3-Demethylubiquinol <=> Ubiquinol. S-Adenosyl-L-methionine + 3-Demethylubiquinol <=> S-Adenosyl-L-homocysteine + Ubiquinol (R12657, EC 2.1.1.64). Catalysed by 2-polyprenyl-6-hydroxyphenyl methylase / 3-demethylubiquinone-9 3-methyltransferase: swp_2480.

Ubiquinone biosynthesis, O2-independent, prokaryotes, chorismate (+ polyprenyl-PP) => ubiquinol (module M00989, complete in this genome):
1. Chorismate <=> 4-Hydroxybenzoate. Reaction R01302 (swp_5042), as in step 1 of module M00117.
2. 4-Hydroxybenzoate + all-trans-Polyprenyl diphosphate <=> 4-Hydroxy-3-polyprenylbenzoate. Reaction R05000 (swp_4693), as in step 2 of module M00117.
3. 4-Hydroxy-3-polyprenylbenzoate <=> 2-Polyprenylphenol. Reaction R04985 (swp_4641, swp_4398), as in step 3 of module M00117.
4. 2-Polyprenylphenol <=> 2-Polyprenyl-6-hydroxyphenol. 2-Polyprenylphenol + Prephenate + Acceptor <=> 2-Polyprenyl-6-hydroxyphenol + Phenylpyruvate + CO2 + Reduced acceptor (R13439, EC 1.97.1.15). Catalysed by 2-(all-trans-polyprenyl)phenol 6-hydroxylase (prephenate) UbiU: swp_1260; 2-(all-trans-polyprenyl)phenol 6-hydroxylase (prephenate) UbiV: swp_1259.
5. 2-Polyprenyl-6-hydroxyphenol <=> 2-Polyprenyl-6-methoxyphenol. Reaction R08769 (swp_2480), as in step 5 of module M00117.
6. 2-Polyprenyl-6-methoxyphenol <=> 2-Methoxy-6-all-trans-polyprenyl-1,4-benzoquinol. 2-Polyprenyl-6-methoxyphenol + Prephenate + Acceptor <=> 2-Methoxy-6-all-trans-polyprenyl-1,4-benzoquinol + Phenylpyruvate + CO2 + Reduced acceptor (R13440, EC 1.97.1.15). Catalysed by 2-(all-trans-polyprenyl)phenol 6-hydroxylase (prephenate) UbiU: swp_1260; 2-(all-trans-polyprenyl)phenol 6-hydroxylase (prephenate) UbiV: swp_1259.
7. 2-Methoxy-6-all-trans-polyprenyl-1,4-benzoquinol <=> 5-Methoxy-2-methyl-3-(all-trans-polyprenyl)benzene-1,4-diol. Reaction R09737 (swp_0451), as in step 7 of module M00117.
8. 5-Methoxy-2-methyl-3-(all-trans-polyprenyl)benzene-1,4-diol <=> 3-Demethylubiquinol. 5-Methoxy-2-methyl-3-(all-trans-polyprenyl)benzene-1,4-diol + Prephenate + Acceptor <=> 3-Demethylubiquinol + Phenylpyruvate + CO2 + Reduced acceptor (R13441, EC 1.97.1.15). Catalysed by 2-(all-trans-polyprenyl)phenol 6-hydroxylase (prephenate) UbiU: swp_1260; 2-(all-trans-polyprenyl)phenol 6-hydroxylase (prephenate) UbiV: swp_1259.
9. 3-Demethylubiquinol <=> Ubiquinol. Reaction R12657 (swp_2480), as in step 9 of module M00117.

Shikimate pathway, phosphoenolpyruvate + erythrose-4P => chorismate (module M00022, complete in this genome):
1. Phosphoenolpyruvate + D-Erythrose 4-phosphate <=> 2-Dehydro-3-deoxy-D-arabino-heptonate 7-phosphate. Phosphoenolpyruvate + D-Erythrose 4-phosphate + H2O <=> 2-Dehydro-3-deoxy-D-arabino-heptonate 7-phosphate + Orthophosphate (R01826, EC 2.5.1.54). Catalysed by 3-deoxy-7-phosphoheptulonate synthase: swp_1849, swp_3764, swp_3951.
2. 2-Dehydro-3-deoxy-D-arabino-heptonate 7-phosphate <=> 3-Dehydroquinate. 2-Dehydro-3-deoxy-D-arabino-heptonate 7-phosphate <=> 3-Dehydroquinate + Orthophosphate (R03083, EC 4.2.3.4). Catalysed by 3-dehydroquinate synthase: swp_2067.
3. 3-Dehydroquinate <=> 3-Dehydroshikimate. 3-Dehydroquinate <=> 3-Dehydroshikimate + H2O (R03084, EC 4.2.1.10). Catalysed by 3-dehydroquinate dehydratase II: swp_4617.
4. 3-Dehydroshikimate <=> Shikimate. Shikimate + NADP+ <=> 3-Dehydroshikimate + NADPH + H+ (R02413, EC 1.1.1.25). Catalysed by shikimate dehydrogenase: swp_0066.
5. Shikimate <=> Shikimate 3-phosphate. ATP + Shikimate <=> ADP + Shikimate 3-phosphate (R02412, EC 2.7.1.71). Catalysed by shikimate kinase: swp_2066.
6. Shikimate 3-phosphate <=> 5-O-(1-Carboxyvinyl)-3-phosphoshikimate. Phosphoenolpyruvate + Shikimate 3-phosphate <=> Orthophosphate + 5-O-(1-Carboxyvinyl)-3-phosphoshikimate (R03460, EC 2.5.1.19). Catalysed by 3-phosphoshikimate 1-carboxyvinyltransferase: swp_2488.
7. 5-O-(1-Carboxyvinyl)-3-phosphoshikimate <=> Chorismate. 5-O-(1-Carboxyvinyl)-3-phosphoshikimate <=> Chorismate + Orthophosphate (R01714, EC 4.2.3.5). Catalysed by chorismate synthase: swp_3130.

Tryptophan biosynthesis, chorismate => tryptophan (module M00023, complete in this genome):
1. Chorismate <=> Anthranilate. Chorismate + Ammonia <=> Anthranilate + Pyruvate + H2O (R00985, EC 4.1.3.27). Catalysed by anthranilate synthase component I: swp_1923; anthranilate synthase component II: swp_1922. Alternatively: Chorismate + L-Glutamine <=> Anthranilate + Pyruvate + L-Glutamate (R00986, EC 4.1.3.27). Catalysed by anthranilate synthase component I: swp_1923; anthranilate synthase component II: swp_1922.
2. Anthranilate <=> N-(5-Phospho-D-ribosyl)anthranilate. N-(5-Phospho-D-ribosyl)anthranilate + Diphosphate <=> Anthranilate + 5-Phospho-alpha-D-ribose 1-diphosphate (R01073, EC 2.4.2.18). Catalysed by anthranilate phosphoribosyltransferase: swp_1921.
3. N-(5-Phospho-D-ribosyl)anthranilate <=> 1-(2-Carboxyphenylamino)-1-deoxy-D-ribulose 5-phosphate (R03509, EC 5.3.1.24). Catalysed by indole-3-glycerol phosphate synthase / phosphoribosylanthranilate isomerase: swp_1920.
4. 1-(2-Carboxyphenylamino)-1-deoxy-D-ribulose 5-phosphate <=> Indoleglycerol phosphate. 1-(2-Carboxyphenylamino)-1-deoxy-D-ribulose 5-phosphate <=> Indoleglycerol phosphate + CO2 + H2O (R03508, EC 4.1.1.48). Catalysed by indole-3-glycerol phosphate synthase / phosphoribosylanthranilate isomerase: swp_1920.
5. Indoleglycerol phosphate <=> L-Tryptophan. L-Serine + Indoleglycerol phosphate <=> L-Tryptophan + D-Glyceraldehyde 3-phosphate + H2O (R02722, EC 4.2.1.20). Catalysed by tryptophan synthase alpha chain: swp_1918; tryptophan synthase beta chain: swp_1919.

Glyoxylate cycle (module M00012, complete in this genome):
1. Acetyl-CoA + Oxaloacetate <=> Citrate. Citrate + CoA <=> Acetyl-CoA + H2O + Oxaloacetate (R00351, EC 2.3.3.1, 2.3.3.5). Catalysed by citrate synthase: swp_2957, swp_2959; 2-methylcitrate synthase: swp_2429.
2. Citrate <=> cis-Aconitate. Citrate <=> cis-Aconitate + H2O (R01325, EC 4.2.1.3). Catalysed by aconitate hydratase 2 / 2-methylisocitrate dehydratase: swp_4740.
3. cis-Aconitate <=> Isocitrate. Isocitrate <=> cis-Aconitate + H2O (R01900, EC 4.2.1.3). Catalysed by aconitate hydratase 2 / 2-methylisocitrate dehydratase: swp_4740.
4. Isocitrate <=> Glyoxylate. Isocitrate <=> Succinate + Glyoxylate (R00479, EC 4.1.3.1). Catalysed by isocitrate/methylisocitrate lyase: swp_2629.
5. Acetyl-CoA + Glyoxylate <=> (S)-Malate. (S)-Malate + CoA <=> Acetyl-CoA + H2O + Glyoxylate (R00472, EC 2.3.3.9). Catalysed by malate synthase: swp_1433, swp_2624.
6. (S)-Malate <=> Oxaloacetate. (S)-Malate + NAD+ <=> Oxaloacetate + NADH + H+ (R00342, EC 1.1.1.37). Catalysed by malate dehydrogenase: swp_4100.

Threonine biosynthesis, aspartate => homoserine => threonine (module M00018, complete in this genome):
1. L-Aspartate <=> 4-Phospho-L-aspartate. ATP + L-Aspartate <=> ADP + 4-Phospho-L-aspartate (R00480, EC 2.7.2.4). Catalysed by aspartate kinase: swp_4345; bifunctional aspartokinase / homoserine dehydrogenase 1: swp_3750; bifunctional aspartokinase / homoserine dehydrogenase 2: swp_4556.
2. 4-Phospho-L-aspartate <=> L-Aspartate 4-semialdehyde. L-Aspartate 4-semialdehyde + Orthophosphate + NADP+ <=> 4-Phospho-L-aspartate + NADPH + H+ (R02291, EC 1.2.1.11). Catalysed by aspartate-semialdehyde dehydrogenase: swp_3118.
3. L-Aspartate 4-semialdehyde <=> L-Homoserine. L-Homoserine + NAD+ <=> L-Aspartate 4-semialdehyde + NADH + H+ (R01773, EC 1.1.1.3). Catalysed by bifunctional aspartokinase / homoserine dehydrogenase 1: swp_3750; bifunctional aspartokinase / homoserine dehydrogenase 2: swp_4556. Alternatively: L-Homoserine + NADP+ <=> L-Aspartate 4-semialdehyde + NADPH + H+ (R01775, EC 1.1.1.3). Catalysed by bifunctional aspartokinase / homoserine dehydrogenase 1: swp_3750; bifunctional aspartokinase / homoserine dehydrogenase 2: swp_4556.
4. L-Homoserine <=> O-Phospho-L-homoserine. ATP + L-Homoserine <=> ADP + O-Phospho-L-homoserine (R01771, EC 2.7.1.39). Catalysed by homoserine kinase: swp_3749.
5. O-Phospho-L-homoserine <=> L-Threonine. O-Phospho-L-homoserine + H2O <=> L-Threonine + Orthophosphate (R01466, EC 4.2.3.1). Catalysed by threonine synthase: swp_3748.

Leucine biosynthesis, 2-oxoisovalerate => 2-oxoisocaproate (module M00432, complete in this genome):
1. 3-Methyl-2-oxobutanoic acid + Acetyl-CoA <=> alpha-Isopropylmalate. alpha-Isopropylmalate + CoA <=> Acetyl-CoA + 3-Methyl-2-oxobutanoic acid + H2O (R01213, EC 2.3.3.13). Catalysed by 2-isopropylmalate synthase: swp_2213.
2. alpha-Isopropylmalate <=> (2R,3S)-3-Isopropylmalate. alpha-Isopropylmalate <=> 2-Isopropylmaleate + H2O (R03968, EC 4.2.1.33). Catalysed by 3-isopropylmalate/(R)-2-methylmalate dehydratase large subunit: swp_2215; 3-isopropylmalate/(R)-2-methylmalate dehydratase small subunit: swp_2216. Then: (2R,3S)-3-Isopropylmalate <=> 2-Isopropylmaleate + H2O (R04001, EC 4.2.1.33). Catalysed by 3-isopropylmalate/(R)-2-methylmalate dehydratase large subunit: swp_2215; 3-isopropylmalate/(R)-2-methylmalate dehydratase small subunit: swp_2216.
3. (2R,3S)-3-Isopropylmalate => 4-Methyl-2-oxopentanoate. (2R,3S)-3-Isopropylmalate + NAD+ <=> (2S)-2-Isopropyl-3-oxosuccinate + NADH + H+ (R04426, EC 1.1.1.85). Catalysed by 3-isopropylmalate dehydrogenase: swp_2214. Then: 4-Methyl-2-oxopentanoate + CO2 <=> (2S)-2-Isopropyl-3-oxosuccinate (R01652). Non-enzymatic.

Phenylalanine biosynthesis, chorismate => phenylpyruvate => phenylalanine (module M00024, complete in this genome):
1. Chorismate <=> Prephenate (R01715, EC 5.4.99.5). Catalysed by chorismate mutase / prephenate dehydratase: swp_3758; chorismate mutase / prephenate dehydrogenase: swp_3763.
2. Prephenate <=> Phenylpyruvate. Prephenate <=> Phenylpyruvate + H2O + CO2 (R01373, EC 4.2.1.51). Catalysed by chorismate mutase / prephenate dehydratase: swp_3758.
3. Phenylpyruvate <=> L-Phenylalanine. L-Phenylalanine + 2-Oxoglutarate <=> Phenylpyruvate + L-Glutamate (R00694, EC 2.6.1.1, 2.6.1.57, 2.6.1.9). Catalysed by aspartate aminotransferase: swp_2486; histidinol-phosphate aminotransferase: swp_3004; aromatic-amino-acid transaminase: swp_2586.

Cysteine biosynthesis, serine => cysteine (module M00021, complete in this genome):
1. L-Serine <=> O-Acetyl-L-serine. L-Serine + Acetyl-CoA <=> O-Acetyl-L-serine + CoA (R00586, EC 2.3.1.30). Catalysed by serine O-acetyltransferase: swp_1692.
2. O-Acetyl-L-serine + Hydrogen sulfide <=> L-Cysteine. O-Acetyl-L-serine + Hydrogen sulfide <=> L-Cysteine + Acetate (R00897, EC 2.5.1.47). Catalysed by cysteine synthase: swp_0635, swp_1961, swp_2377.

C5 isoprenoid biosynthesis, non-mevalonate pathway (module M00096, partly present):
1. D-Glyceraldehyde 3-phosphate + Pyruvate <=> 1-Deoxy-D-xylulose 5-phosphate. Pyruvate + D-Glyceraldehyde 3-phosphate <=> 1-Deoxy-D-xylulose 5-phosphate + CO2 (R05636, EC 2.2.1.7). Catalysed by 1-deoxy-D-xylulose-5-phosphate synthase: swp_3619.
